lane122s000605_bin.3.p (franciscozorrilla/soil_auxo): Amino acids and related molecules
Organism: an organism or community that the file does not name
14 reactions and 10 genes.
The model file names no subsystems; reactions are grouped by the subsystem or pathway that their identifiers have in BiGG, VMH, KEGG or MetaCyc, so a group may be only a fragment of its pathway.

1. Dihydroxy acid dehydratase  2 3 dihydroxy 3 methylpentanoate
   (R)-2,3-Dihydroxy-3-methylpentanoate -> R 2 Oxo 3 methylpentanoate + H2O  (cytosol)
   Genes: NODE_873_length_2482_cov_1_108524_1

2. Isoleucine dehydrogenase, EC 1.4.1.20, 1.4.1.9
   H2O + L-Isoleucine + NAD+ <-> R 2 Oxo 3 methylpentanoate + H+ + NADH + Ammonium  (cytosol)

3. Gamma glutamyltransferase, EC 3.4.19.13
   Reduced glutathione + H2O <-> Cys Gly + L-Glutamate  (extracellular space)
   Genes: NODE_216_length_5075_cov_1_852341_5

4. 3 hydroxyisobutyryl CoA hydrolase, EC 3.1.2.4
   H2O + S 3 Hydroxyisobutyryl CoA C25H38N7O18P3S -> 3-Hydroxy-2-methylpropanoate + CoA + 2 H+  (cytosol)

5. 3 hydroxyisobutyrate dehydrogenase
   3-Hydroxy-2-methylpropanoate + NAD+ -> 2-Methyl-3-oxopropanoate + H+ + NADH  (cytosol)

6. Imidazoleglycerol phosphate dehydratase, EC 4.2.1.19
   D-erythro-1-(Imidazol-4-yl)glycerol 3-phosphate -> H2O + 3-(Imidazol-4-yl)-2-oxopropyl phosphate  (cytosol)
   Genes: NODE_6_length_15153_cov_1_650239_8

7. Methylmalonate semialdehyde dehydrogenase  acylating
   CoA + S Methylmalonate semialdehyde + NAD+ -> CO2 + NADH + Propanoyl-CoA  (cytosol)
   Genes: NODE_287_length_4515_cov_1_671023_3

8. Ornithine transacetylase, EC 2.3.1.35
   N2-Acetyl-L-ornithine + L-Glutamate <-> N-Acetyl-L-glutamate + L Ornithine  (cytosol)
   Genes: NODE_230_length_4952_cov_2_560821_4

9. Ornithine carbamoyltransferase, EC 2.1.3.3
   Carbamoyl phosphate + L Ornithine <-> L-Citrulline + H+ + Phosphate  (cytosol)
   Genes: NODE_129_length_5963_cov_1_869861_3

10. Phosphoribosyl AMP cyclohydrolase, EC 3.5.4.19
   H2O + 1-(5-Phosphoribosyl)-AMP -> 1-(5-Phosphoribosyl)-5-[(5-phosphoribosylamino)methylideneamino]imidazole-4-carboxamide  (cytosol)
   Genes: NODE_1052_length_2224_cov_2_240801_2

11. Tryptophanase  L cysteine, EC 4.4.1.1, 4.4.1.28, 4.4.1.8
   L-Cysteine + H2O -> Hydrogen sulfide + Ammonium + Pyruvate  (cytosol)
   Genes: NODE_12_length_11415_cov_1_517640_4

12. 2 keto 4 methylthiobutyrate transamination
   2-keto-4-methylthiobutyrate + L-Aspartate -> L-Methionine + Oxaloacetate  (cytosol)
   Genes: NODE_1021_length_2272_cov_2_078360_2

13. L methionine R oxide  H2O2
   Hydrogen peroxide + L-Methionine -> H2O + L methionine R oxide  (cytosol)
   Genes: NODE_275_length_4598_cov_1_413846_1

14. L methionine R oxide reductase  trdrd
   L methionine R oxide + Reduced thioredoxin -> H2O + L-Methionine + Oxidized thioredoxin  (cytosol)
   Genes: NODE_275_length_4598_cov_1_413846_1

Genes: NODE_873_length_2482_cov_1_108524_1, NODE_216_length_5075_cov_1_852341_5, NODE_6_length_15153_cov_1_650239_8, NODE_275_length_4598_cov_1_413846_1, NODE_287_length_4515_cov_1_671023_3, NODE_129_length_5963_cov_1_869861_3, NODE_230_length_4952_cov_2_560821_4, NODE_1052_length_2224_cov_2_240801_2, NODE_12_length_11415_cov_1_517640_4, NODE_1021_length_2272_cov_2_078360_2